Pathway: Metabolic pathways - Martelella mediterranea (part 4 of 8)
KEGG pathway mmed01100
Organism: Martelella mediterranea (Prokaryotes > Bacteria > Alphaproteobacteria > Martelella)
Genes are placed on KEGG's reference pathway by orthology. The organism may not use every step.

## C5 isoprenoid biosynthesis, non-mevalonate pathway (module M00096, partly present)
(5) 2-Phospho-4-(cytidine 5'-diphospho)-2-C-methyl-D-erythritol <=> 2-C-Methyl-D-erythritol 2,4-cyclodiphosphate. 2-Phospho-4-(cytidine 5'-diphospho)-2-C-methyl-D-erythritol <=> 2-C-Methyl-D-erythritol 2,4-cyclodiphosphate + CMP (R05637, EC 4.6.1.12). Catalysed by 2-C-methyl-D-erythritol 4-phosphate cytidylyltransferase / 2-C-methyl-D-erythritol 2,4-cyclodiphosphate synthase: ispDF.
(6) 2-C-Methyl-D-erythritol 2,4-cyclodiphosphate <=> 1-Hydroxy-2-methyl-2-butenyl 4-diphosphate. 2-C-Methyl-D-erythritol 2,4-cyclodiphosphate + 2 Reduced ferredoxin <=> 1-Hydroxy-2-methyl-2-butenyl 4-diphosphate + H2O + 2 Oxidized ferredoxin (R08689, EC 1.17.7.1). Catalysed by (E)-4-hydroxy-3-methylbut-2-enyl-diphosphate synthase: ispG (Mame_00695). Alternatively: 1-Hydroxy-2-methyl-2-butenyl 4-diphosphate + H2O + Oxidized flavodoxin <=> 2-C-Methyl-D-erythritol 2,4-cyclodiphosphate + Reduced flavodoxin (R10859, EC 1.17.7.3). Catalysed by (E)-4-hydroxy-3-methylbut-2-enyl-diphosphate synthase: ispG.
(7) 1-Hydroxy-2-methyl-2-butenyl 4-diphosphate <=> Isopentenyl diphosphate. 1-Hydroxy-2-methyl-2-butenyl 4-diphosphate + 2 Reduced ferredoxin + 2 H+ <=> Isopentenyl diphosphate + 2 Oxidized ferredoxin + H2O (R05884, EC 1.17.7.4). Catalysed by 4-hydroxy-3-methylbut-2-en-1-yl diphosphate reductase: ispH (Mame_03383).
(8) Isopentenyl diphosphate <=> Dimethylallyl diphosphate. Reaction R01123. No gene is listed for this step.

## Pimeloyl-ACP biosynthesis, BioC-BioH pathway, malonyl-ACP => pimeloyl-ACP (module M00572, partly present)
(1) Malonyl-[acyl-carrier protein] <=> Malonyl-[acp] methyl ester. Reaction R09543. No gene is listed for this step.
(2) Malonyl-[acp] methyl ester <=> 3-Ketoglutaryl-[acp] methyl ester. Malonyl-[acp] methyl ester + Malonyl-[acyl-carrier protein] <=> 3-Ketoglutaryl-[acp] methyl ester + CO2 + Acyl-carrier protein (R10115, EC 2.3.1.179, 2.3.1.41). Catalysed by 3-oxoacyl-[acyl-carrier-protein] synthase I: fabB; 3-oxoacyl-[acyl-carrier-protein] synthase II: fabF_1, fabF_2, fabF_3, fabF_4.
(3) 3-Ketoglutaryl-[acp] methyl ester <=> 3-Hydroxyglutaryl-[acp] methyl ester. 3-Ketoglutaryl-[acp] methyl ester + NADPH + H+ <=> 3-Hydroxyglutaryl-[acp] methyl ester + NADP+ (R10116, EC 1.1.1.100). Catalysed by 3-oxoacyl-[acyl-carrier protein] reductase: fabG_3, fabG_7, fabG_8, tsaC1_2, Mame_01794, fabG_11, fabG_14, fabG_15, ped.
(4) 3-Hydroxyglutaryl-[acp] methyl ester <=> Enoylglutaryl-[acp] methyl ester. 3-Hydroxyglutaryl-[acp] methyl ester <=> Enoylglutaryl-[acp] methyl ester + H2O (R10117, EC 4.2.1.59). Catalysed by 3-hydroxyacyl-[acyl-carrier-protein] dehydratase: fabZ_1, fabZ_2.
(5) Enoylglutaryl-[acp] methyl ester <=> Glutaryl-[acp] methyl ester. Enoylglutaryl-[acp] methyl ester + NADPH + H+ <=> Glutaryl-[acp] methyl ester + NADP+ (R10118, EC 1.3.1.10). Catalysed by enoyl-[acyl-carrier protein] reductase I: fabI_1, fabI_2.
(6) Glutaryl-[acp] methyl ester <=> 3-Ketopimeloyl-[acp] methyl ester. Glutaryl-[acp] methyl ester + Malonyl-[acyl-carrier protein] <=> 3-Ketopimeloyl-[acp] methyl ester + CO2 + Acyl-carrier protein (R10119, EC 2.3.1.179, 2.3.1.41). Catalysed by 3-oxoacyl-[acyl-carrier-protein] synthase I: fabB; 3-oxoacyl-[acyl-carrier-protein] synthase II: fabF_1, fabF_2, fabF_3, fabF_4.
(7) 3-Ketopimeloyl-[acp] methyl ester <=> 3-Hydroxypimeloyl-[acp] methyl ester. 3-Ketopimeloyl-[acp] methyl ester + NADPH + H+ <=> 3-Hydroxypimeloyl-[acp] methyl ester + NADP+ (R10120, EC 1.1.1.100). Catalysed by 3-oxoacyl-[acyl-carrier protein] reductase: fabG_3, fabG_7, fabG_8, tsaC1_2, Mame_01794, fabG_11, fabG_14, fabG_15, ped.
(8) 3-Hydroxypimeloyl-[acp] methyl ester <=> Enoylpimeloyl-[acp] methyl ester. 3-Hydroxypimeloyl-[acp] methyl ester <=> Enoylpimeloyl-[acp] methyl ester + H2O (R10121, EC 4.2.1.59). Catalysed by 3-hydroxyacyl-[acyl-carrier-protein] dehydratase: fabZ_1, fabZ_2.
(9) Enoylpimeloyl-[acp] methyl ester <=> Pimeloyl-[acyl-carrier protein] methyl ester. Enoylpimeloyl-[acp] methyl ester + NADPH + H+ <=> Pimeloyl-[acyl-carrier protein] methyl ester + NADP+ (R10122, EC 1.3.1.10). Catalysed by enoyl-[acyl-carrier protein] reductase I: fabI_1, fabI_2.
(10) Pimeloyl-[acyl-carrier protein] methyl ester <=> Pimeloyl-[acyl-carrier protein]. Reaction R09725. No gene is listed for this step.

## Leucine degradation, leucine => acetoacetate + acetyl-CoA (module M00036, partly present)
(1) L-Leucine <=> 4-Methyl-2-oxopentanoate. L-Leucine + 2-Oxoglutarate <=> 4-Methyl-2-oxopentanoate + L-Glutamate (R01090, EC 2.6.1.42). Catalysed by branched-chain amino acid aminotransferase: ilvE.
(2) 4-Methyl-2-oxopentanoate + Enzyme N6-(lipoyl)lysine => [Dihydrolipoyllysine-residue (2-methylpropanoyl)transferase] S-(3-methylbutanoyl)dihydrolipoyllysine. 4-Methyl-2-oxopentanoate + Thiamin diphosphate <=> 3-Methyl-1-hydroxybutyl-ThPP + CO2 (R07601, EC 1.2.4.4). Catalysed by 2-oxoisovalerate dehydrogenase E1 component: pdhB (Mame_01542). Then: 3-Methyl-1-hydroxybutyl-ThPP + Enzyme N6-(lipoyl)lysine <=> [Dihydrolipoyllysine-residue (2-methylpropanoyl)transferase] S-(3-methylbutanoyl)dihydrolipoyllysine + Thiamin diphosphate (R07602, EC 1.2.4.4). Catalysed by 2-oxoisovalerate dehydrogenase E1 component: pdhB.
(3) [Dihydrolipoyllysine-residue (2-methylpropanoyl)transferase] S-(3-methylbutanoyl)dihydrolipoyllysine <=> 3-Methylbutanoyl-CoA + Enzyme N6-(dihydrolipoyl)lysine. Reaction R04097. No gene is listed for this step.
(4) Enzyme N6-(dihydrolipoyl)lysine <=> Enzyme N6-(lipoyl)lysine. Reaction R07618 (lpd3, lpd_1, lpdA), as in step 6 of module M00009.
(5) From the product of step 3: 3-Methylbutanoyl-CoA <=> 3-Methylcrotonyl-CoA. Reaction R04095. No gene is listed for this step.
(6) 3-Methylcrotonyl-CoA <=> 3-Methylglutaconyl-CoA. ATP + 3-Methylcrotonyl-CoA + HCO3- <=> ADP + Orthophosphate + 3-Methylglutaconyl-CoA (R04138, EC 6.4.1.4). Catalysed by 3-methylcrotonyl-CoA carboxylase alpha subunit: accA1_1 (Mame_00496); 3-methylcrotonyl-CoA carboxylase beta subunit: Mame_00497.
(7) 3-Methylglutaconyl-CoA <=> (S)-3-Hydroxy-3-methylglutaryl-CoA. (S)-3-Hydroxy-3-methylglutaryl-CoA <=> 3-Methylglutaconyl-CoA + H2O (R02085, EC 4.2.1.18). Catalysed by methylglutaconyl-CoA hydratase: menB (Mame_00494).
(8) (S)-3-Hydroxy-3-methylglutaryl-CoA <=> Acetoacetate. (S)-3-Hydroxy-3-methylglutaryl-CoA <=> Acetyl-CoA + Acetoacetate (R01360, EC 4.1.3.4). Catalysed by hydroxymethylglutaryl-CoA lyase: yngG_1 (Mame_00186), yngG_2 (Mame_00495).

## De novo pyrimidine biosynthesis, glutamine (+ PRPP) => UMP (module M00051, partly present)
(1) L-Glutamine <=> Carbamoyl phosphate. 2 ATP + L-Glutamine + HCO3- + H2O <=> 2 ADP + Orthophosphate + L-Glutamate + Carbamoyl phosphate (R00575, EC 6.3.5.5). Catalysed by carbamoyl-phosphate synthase large subunit: carB (Mame_02393); carbamoyl-phosphate synthase small subunit: carA (Mame_03429).
(2) Carbamoyl phosphate <=> N-Carbamoyl-L-aspartate. Carbamoyl phosphate + L-Aspartate <=> Orthophosphate + N-Carbamoyl-L-aspartate (R01397, EC 2.1.3.2). Catalysed by aspartate carbamoyltransferase catalytic subunit: pyrB (Mame_04041).
(3) N-Carbamoyl-L-aspartate <=> (S)-Dihydroorotate. (S)-Dihydroorotate + H2O <=> N-Carbamoyl-L-aspartate (R01993, EC 3.5.2.3). Catalysed by dihydroorotase: Mame_01662, pyrC_1 (Mame_04042), pyrC_2 (Mame_04274).
(4) (S)-Dihydroorotate <=> Orotate. (S)-Dihydroorotate + Quinone <=> Orotate + Hydroquinone (R01868, EC 1.3.5.2). Catalysed by dihydroorotate dehydrogenase: pyrD (Mame_04255).
(5) Orotate + 5-Phospho-alpha-D-ribose 1-diphosphate <=> Orotidine 5'-phosphate. Orotidine 5'-phosphate + Diphosphate <=> Orotate + 5-Phospho-alpha-D-ribose 1-diphosphate (R01870, EC 2.4.2.10). Catalysed by orotate phosphoribosyltransferase: pyrE (Mame_00781).
(6) Orotidine 5'-phosphate <=> UMP. Orotidine 5'-phosphate <=> UMP + CO2 (R00965, EC 4.1.1.23). Catalysed by orotidine-5'-phosphate decarboxylase: pyrF (Mame_01466).

## Cobalamin biosynthesis, cobyrinate a,c-diamide => cobalamin (module M00122, partly present)
(1) Cob(II)yrinate a,c diamide <=> Adenosyl cobyrinate a,c diamide. 2 ATP + 2 Cob(II)yrinate a,c diamide + [Reduced NADPH---hemoprotein reductase] <=> 2 Triphosphate + 2 Adenosyl cobyrinate a,c diamide + [Oxidized NADPH---hemoprotein reductase] (R12184, EC 2.5.1.17). Catalysed by cob(I)alamin adenosyltransferase: Mame_01021.
(2) Adenosyl cobyrinate a,c diamide <=> Adenosyl cobyrinate hexaamide. Reaction R05225. No gene is listed for this step.
(3) Adenosyl cobyrinate hexaamide <=> Adenosyl cobinamide. Reaction R07302. No gene is listed for this step.
(4) Adenosyl cobinamide <=> Adenosyl cobinamide phosphate. Adenosyl cobinamide + ATP <=> Adenosyl cobinamide phosphate + ADP (R05221, EC 2.7.1.156). Catalysed by adenosylcobinamide kinase / adenosylcobinamide-phosphate guanylyltransferase: cobP (Mame_02798). Alternatively: Adenosyl cobinamide + GTP <=> Adenosyl cobinamide phosphate + GDP (R06558, EC 2.7.1.156). Catalysed by adenosylcobinamide kinase / adenosylcobinamide-phosphate guanylyltransferase: cobP.
(5) Adenosyl cobinamide phosphate <=> Adenosine-GDP-cobinamide. Adenosyl cobinamide phosphate + GTP <=> Adenosine-GDP-cobinamide + Diphosphate (R05222, EC 2.7.7.62). Catalysed by adenosylcobinamide kinase / adenosylcobinamide-phosphate guanylyltransferase: cobP.
(6) New starting compound: Dimethylbenzimidazole <=> N1-(5-Phospho-alpha-D-ribosyl)-5,6-dimethylbenzimidazole. Nicotinate D-ribonucleotide + Dimethylbenzimidazole <=> Nicotinate + N1-(5-Phospho-alpha-D-ribosyl)-5,6-dimethylbenzimidazole + H+ (R04148, EC 2.4.2.21). Catalysed by nicotinate-nucleotide--dimethylbenzimidazole phosphoribosyltransferase: cobU (Mame_03480).
(7) N1-(5-Phospho-alpha-D-ribosyl)-5,6-dimethylbenzimidazole <=> alpha-Ribazole. Reaction R04594. No gene is listed for this step.
(8) Adenosine-GDP-cobinamide + alpha-Ribazole <=> Cobamide coenzyme. Cobamide coenzyme + GMP <=> Adenosine-GDP-cobinamide + alpha-Ribazole (R05223, EC 2.7.8.26). Catalysed by adenosylcobinamide-GDP ribazoletransferase: cobS_2 (Mame_03481).

## Trans-cinnamate degradation, trans-cinnamate => acetyl-CoA (module M00545, partly present)
(1) trans-Cinnamate <=> cis-3-(3-Carboxyethenyl)-3,5-cyclohexadiene-1,2-diol. trans-Cinnamate + Oxygen + NADH + H+ <=> cis-3-(3-Carboxyethenyl)-3,5-cyclohexadiene-1,2-diol + NAD+ (R06783, EC 1.14.12.19). Catalysed by 3-phenylpropionate/trans-cinnamate dioxygenase ferredoxin reductase component: thcD (Mame_03831).
(2) cis-3-(3-Carboxyethenyl)-3,5-cyclohexadiene-1,2-diol <=> trans-2,3-Dihydroxycinnamate. Reaction R06785. No gene is listed for this step.
(3) From the substrate of step 1: trans-Cinnamate <=> trans-3-Hydroxycinnamate. Reaction R06781. No gene is listed for this step.
(4) trans-3-Hydroxycinnamate <=> trans-2,3-Dihydroxycinnamate. trans-3-Hydroxycinnamate + Oxygen + NADH + H+ <=> trans-2,3-Dihydroxycinnamate + H2O + NAD+ (R06787, EC 1.14.13.127). Catalysed by 3-(3-hydroxy-phenyl)propionate hydroxylase: mhpA (Mame_00145).
(5) trans-2,3-Dihydroxycinnamate <=> 2-Hydroxy-6-ketononatrienedioate. Reaction R06788. No gene is listed for this step.
(6) 2-Hydroxy-6-ketononatrienedioate <=> 2-Hydroxy-2,4-pentadienoate. 2-Hydroxy-6-ketononatrienedioate + H2O <=> 2-Hydroxy-2,4-pentadienoate + Fumarate (R06789, EC 3.7.1.14). Catalysed by 2-hydroxy-6-oxonona-2,4-dienedioate hydrolase: mhpC (Mame_00148).
(7) 2-Hydroxy-2,4-pentadienoate <=> 4-Hydroxy-2-oxopentanoate. 2-Hydroxy-2,4-pentadienoate + H2O <=> 4-Hydroxy-2-oxopentanoate (R02601, EC 4.2.1.80). Catalysed by 2-keto-4-pentenoate hydratase: mhpD (Mame_00144).
(8) 4-Hydroxy-2-oxopentanoate <=> Acetaldehyde. Acetaldehyde + Pyruvate <=> 4-Hydroxy-2-oxopentanoate (R00750, EC 4.1.3.39). Catalysed by 4-hydroxy 2-oxovalerate aldolase: mhpE (Mame_00137).
(9) Acetaldehyde <=> Acetyl-CoA. Acetaldehyde + CoA + NAD+ <=> Acetyl-CoA + NADH + H+ (R00228, EC 1.2.1.10). Catalysed by acetaldehyde dehydrogenase: mhpF (Mame_00138).

## Siroheme biosynthesis, glutamyl-tRNA => siroheme (module M00846, partly present)
(1) L-Glutamyl-tRNA(Glu) <=> (S)-4-Amino-5-oxopentanoate. Reaction R04109. No gene is listed for this step.
(2) (S)-4-Amino-5-oxopentanoate <=> 5-Aminolevulinate. Reaction R02272. No gene is listed for this step.
(3) 5-Aminolevulinate <=> Porphobilinogen. Reaction R00036 (hemB), as in step 4 of module M00121.
(4) Porphobilinogen <=> Hydroxymethylbilane. Reaction R00084 (hemC), as in step 5 of module M00121.
(5) Hydroxymethylbilane <=> Uroporphyrinogen III. Reaction R03165 (Mame_01990), as in step 6 of module M00121.
(6) Uroporphyrinogen III <=> Precorrin 2. 2 S-Adenosyl-L-methionine + Uroporphyrinogen III <=> 2 S-Adenosyl-L-homocysteine + Precorrin 2 (R03194, EC 2.1.1.107). Catalysed by uroporphyrin-III C-methyltransferase / precorrin-2 dehydrogenase / sirohydrochlorin ferrochelatase: cysG_1 (Mame_02964), cysG_2 (Mame_04172).
(7) Precorrin 2 <=> Sirohydrochlorin. Precorrin 2 + NAD+ <=> Sirohydrochlorin + NADH + H+ (R03947, EC 1.3.1.76). Catalysed by uroporphyrin-III C-methyltransferase / precorrin-2 dehydrogenase / sirohydrochlorin ferrochelatase: cysG_1, cysG_2.
(8) Sirohydrochlorin <=> Siroheme. Siroheme + 2 H+ <=> Fe2+ + Sirohydrochlorin (R02864, EC 4.99.1.4). Catalysed by uroporphyrin-III C-methyltransferase / precorrin-2 dehydrogenase / sirohydrochlorin ferrochelatase: cysG_1, cysG_2.

## Formaldehyde assimilation, serine pathway (module M00346, partly present)
(1) Glycine <=> L-Serine. Reaction R00945 (glyA1), as in step 4 of module M00975.
(2) L-Serine <=> Hydroxypyruvate. Reaction R00588. No gene is listed for this step.
(3) Hydroxypyruvate <=> D-Glycerate. D-Glycerate + NAD+ <=> Hydroxypyruvate + NADH + H+ (R01388, EC 1.1.1.26, 1.1.1.29, 1.1.1.81). Catalysed by glyoxylate reductase: Mame_00868; glycerate dehydrogenase: Mame_00574; glyoxylate/hydroxypyruvate reductase: ghrA_1 (Mame_01302), ghrA_2 (Mame_04620).
(4) D-Glycerate <=> 2-Phospho-D-glycerate. D-Glycerate + ATP <=> 2-Phospho-D-glycerate + ADP (R08572, EC 2.7.1.165). Catalysed by glycerate 2-kinase: ttuD (Mame_02237).
(5) 2-Phospho-D-glycerate <=> Phosphoenolpyruvate. Reaction R00658 (eno), as in step 5 of module M00002.
(6) Phosphoenolpyruvate <=> Oxaloacetate. Reaction R00345. No gene is listed for this step.
(7) Oxaloacetate <=> (S)-Malate. Reaction R00342 (mdh_2), as in step 10 of module M00009.
(8) (S)-Malate <=> L-Malyl-CoA. Reaction R01256. No gene is listed for this step.
(9) L-Malyl-CoA <=> Glyoxylate. Reaction R00473. No gene is listed for this step.
(10) Glyoxylate <=> Glycine. Reaction R00588. No gene is listed for this step.

## Ubiquinone biosynthesis, prokaryotes, chorismate (+ polyprenyl-PP) => ubiquinol (module M00117, partly present)
(1) Chorismate <=> 4-Hydroxybenzoate. Reaction R01302. No gene is listed for this step.
(2) 4-Hydroxybenzoate + all-trans-Polyprenyl diphosphate <=> 4-Hydroxy-3-polyprenylbenzoate. all-trans-Polyprenyl diphosphate + 4-Hydroxybenzoate <=> 4-Hydroxy-3-polyprenylbenzoate + Diphosphate (R05000, EC 2.5.1.39). Catalysed by 4-hydroxybenzoate polyprenyltransferase: ubiA (Mame_02175).
(3) 4-Hydroxy-3-polyprenylbenzoate <=> 2-Polyprenylphenol. Reaction R04985. No gene is listed for this step.
(4) 2-Polyprenylphenol <=> 2-Polyprenyl-6-hydroxyphenol. Reaction R08768. No gene is listed for this step.
(5) 2-Polyprenyl-6-hydroxyphenol <=> 2-Polyprenyl-6-methoxyphenol. 2-Polyprenyl-6-hydroxyphenol + S-Adenosyl-L-methionine <=> 2-Polyprenyl-6-methoxyphenol + S-Adenosyl-L-homocysteine (R08769, EC 2.1.1.222). Catalysed by 2-polyprenyl-6-hydroxyphenyl methylase / 3-demethylubiquinone-9 3-methyltransferase: ubiG (Mame_00870).
(6) 2-Polyprenyl-6-methoxyphenol <=> 2-Methoxy-6-all-trans-polyprenyl-1,4-benzoquinol. 2-Polyprenyl-6-methoxyphenol + Oxygen <=> 2-Methoxy-6-all-trans-polyprenyl-1,4-benzoquinol + H2O (R12658, EC 1.14.13.-). Catalysed by 2-octaprenyl-6-methoxyphenol hydroxylase: ubiH (Mame_01010), ubiF (Mame_03141).
(7) 2-Methoxy-6-all-trans-polyprenyl-1,4-benzoquinol <=> 5-Methoxy-2-methyl-3-(all-trans-polyprenyl)benzene-1,4-diol. S-Adenosyl-L-methionine + 2-Methoxy-6-all-trans-polyprenyl-1,4-benzoquinol <=> S-Adenosyl-L-homocysteine + 5-Methoxy-2-methyl-3-(all-trans-polyprenyl)benzene-1,4-diol (R09737, EC 2.1.1.201). Catalysed by demethylmenaquinone methyltransferase / 2-methoxy-6-polyprenyl-1,4-benzoquinol methylase: ubiE_3 (Mame_04346).
(8) 5-Methoxy-2-methyl-3-(all-trans-polyprenyl)benzene-1,4-diol <=> 3-Demethylubiquinol. Reaction R12067. No gene is listed for this step.
(9) 3-Demethylubiquinol <=> Ubiquinol. S-Adenosyl-L-methionine + 3-Demethylubiquinol <=> S-Adenosyl-L-homocysteine + Ubiquinol (R12657, EC 2.1.1.64). Catalysed by 2-polyprenyl-6-hydroxyphenyl methylase / 3-demethylubiquinone-9 3-methyltransferase: ubiG.

## Pyridoxal phosphate biosynthesis, erythrose-4P => pyridoxal-P (module M00124, partly present)
(1) D-Erythrose 4-phosphate <=> 4-Phospho-D-erythronate. Reaction R01825. No gene is listed for this step.
(2) 4-Phospho-D-erythronate <=> 2-Oxo-3-hydroxy-4-phosphobutanoate. Reaction R04210. No gene is listed for this step.
(3) 2-Oxo-3-hydroxy-4-phosphobutanoate <=> O-Phospho-4-hydroxy-L-threonine. O-Phospho-4-hydroxy-L-threonine + 2-Oxoglutarate <=> 2-Oxo-3-hydroxy-4-phosphobutanoate + L-Glutamate (R05085, EC 2.6.1.52). Catalysed by phosphoserine aminotransferase: serC.
(4) O-Phospho-4-hydroxy-L-threonine <=> 2-Amino-3-oxo-4-phosphonooxybutyrate. O-Phospho-4-hydroxy-L-threonine + NAD+ <=> 2-Amino-3-oxo-4-phosphonooxybutyrate + NADH + H+ (R05681, EC 1.1.1.262). Catalysed by 4-hydroxythreonine-4-phosphate dehydrogenase: pdxA2_1 (Mame_01364), pdxA1 (Mame_03067).
(5) 2-Amino-3-oxo-4-phosphonooxybutyrate <=> 3-Amino-2-oxopropyl phosphate. 2-Amino-3-oxo-4-phosphonooxybutyrate <=> 3-Amino-2-oxopropyl phosphate + CO2 (R07406, EC 1.1.1.262). Catalysed by 4-hydroxythreonine-4-phosphate dehydrogenase: pdxA2_1, pdxA1.
(6) 3-Amino-2-oxopropyl phosphate <=> Pyridoxine phosphate. 3-Amino-2-oxopropyl phosphate + 1-Deoxy-D-xylulose 5-phosphate <=> Pyridoxine phosphate + Orthophosphate + 2 H2O (R05838, EC 2.6.99.2). Catalysed by pyridoxine 5-phosphate synthase: pdxJ (Mame_02740).
(7) Pyridoxine phosphate <=> Pyridoxal phosphate. Pyridoxine phosphate + Oxygen <=> Hydrogen peroxide + Pyridoxal phosphate (R00278, EC 1.4.3.5). Catalysed by pyridoxamine 5'-phosphate oxidase: pdxH (Mame_03401).

## Methylcitrate cycle (module M00982, partly present)
(1) Oxaloacetate + Propanoyl-CoA <=> 2-Methylcitrate. Reaction R00931. No gene is listed for this step.
(2) 2-Methylcitrate <=> 2-Methyl-trans-aconitate. Reaction R11263. No gene is listed for this step.
(3) 2-Methyl-trans-aconitate <=> (Z)-But-2-ene-1,2,3-tricarboxylate. Reaction R11264. No gene is listed for this step.
(4) (Z)-But-2-ene-1,2,3-tricarboxylate <=> (2S,3R)-3-Hydroxybutane-1,2,3-tricarboxylate. (2S,3R)-3-Hydroxybutane-1,2,3-tricarboxylate <=> (Z)-But-2-ene-1,2,3-tricarboxylate + H2O (R04425, EC 4.2.1.99). Catalysed by aconitate hydratase A / 2-methylisocitrate dehydratase: acnA.
(5) (2S,3R)-3-Hydroxybutane-1,2,3-tricarboxylate <=> Succinate. (2S,3R)-3-Hydroxybutane-1,2,3-tricarboxylate <=> Pyruvate + Succinate (R00409, EC 4.1.3.30). Catalysed by isocitrate/methylisocitrate lyase: icl.
(6) Succinate <=> Fumarate. Reaction R02164 (sdhA, sdhB, sdhC, Mame_02084), as in step 8 of module M00009.
(7) Fumarate <=> (S)-Malate. Reaction R01082 (ttdA, ttdB, fumC), as in step 9 of module M00009.
(8) (S)-Malate <=> Oxaloacetate. Reaction R00342 (mdh_2), as in step 10 of module M00009.

## Ketone body biosynthesis, acetyl-CoA => acetoacetate/3-hydroxybutyrate/acetone (module M00088, partly present)
(1) Acetyl-CoA <=> Acetoacetyl-CoA. 2 Acetyl-CoA <=> CoA + Acetoacetyl-CoA (R00238, EC 2.3.1.16, 2.3.1.9). Catalysed by acetyl-CoA C-acetyltransferase: thlA (Mame_00506), fadA_1 (Mame_00508), phbA_1 (Mame_00888), fadA_2 (Mame_01580), phbA_2 (Mame_03031), Mame_03782; acetyl-CoA acyltransferase: fadA_1 (Mame_00508), fadA_2 (Mame_01580), fadA_3 (Mame_04629).
(2) Acetoacetyl-CoA + Acetyl-CoA <=> (S)-3-Hydroxy-3-methylglutaryl-CoA. Reaction R01978. No gene is listed for this step.
(3) (S)-3-Hydroxy-3-methylglutaryl-CoA <=> Acetoacetate + Acetyl-CoA. Reaction R01360 (yngG_1, yngG_2), as in step 8 of module M00036.
(4) Acetoacetate <=> (R)-3-Hydroxybutanoate. (R)-3-Hydroxybutanoate + NAD+ <=> Acetoacetate + NADH + H+ (R01361, EC 1.1.1.30). Catalysed by 3-hydroxybutyrate dehydrogenase: bdhA_2 (Mame_01125).
(5) From the product of step 3: Acetoacetate <=> Acetone. Acetoacetate <=> Acetone + CO2 (R01366, EC 4.1.1.4). Catalysed by acetoacetate decarboxylase: adc (Mame_04573).

## Phenylalanine biosynthesis, chorismate => phenylpyruvate => phenylalanine (module M00024, partly present)
(1) Chorismate <=> Prephenate (R01715, EC 5.4.99.5). Catalysed by chorismate mutase: tyrA (Mame_04223).
(2) Prephenate <=> Phenylpyruvate. Prephenate <=> Phenylpyruvate + H2O + CO2 (R01373, EC 4.2.1.51). Catalysed by prephenate dehydratase: pheA (Mame_01489).
(3) Phenylpyruvate <=> L-Phenylalanine. L-Phenylalanine + 2-Oxoglutarate <=> Phenylpyruvate + L-Glutamate (R00694, EC 2.6.1.1, 2.6.1.9). Catalysed by aspartate aminotransferase: Mame_01720, Mame_01805, Mame_03421; histidinol-phosphate aminotransferase: hisC2, hisC.

## Methionine degradation (module M00035, partly present)
(1) L-Methionine <=> S-Adenosyl-L-methionine. Orthophosphate + Diphosphate + S-Adenosyl-L-methionine <=> ATP + L-Methionine + H2O (R00177, EC 2.5.1.6). Catalysed by S-adenosylmethionine synthetase: metK (Mame_03899).
(2) S-Adenosyl-L-methionine <=> S-Adenosyl-L-homocysteine. S-Adenosyl-L-methionine + DNA cytosine <=> S-Adenosyl-L-homocysteine + 5-Methylcytosine in DNA (R04858, EC 2.1.1.37). Catalysed by DNA (cytosine-5)-methyltransferase 1: ydiO (Mame_02621).
(3) S-Adenosyl-L-homocysteine <=> L-Homocysteine. S-Adenosyl-L-homocysteine + H2O <=> Adenosine + L-Homocysteine (R00192, EC 3.13.2.1). Catalysed by adenosylhomocysteinase: ahcY_1 (Mame_00716), ahcY_2 (Mame_01740).
(4) L-Serine + L-Homocysteine <=> L-Cystathionine. Reaction R01290. No gene is listed for this step.

## CMP-KDO biosynthesis, ribulose-5P => CMP-KDO (module M00063, partly present)
(1) D-Ribulose 5-phosphate <=> D-Arabinose 5-phosphate. D-Arabinose 5-phosphate <=> D-Ribulose 5-phosphate (R01530, EC 5.3.1.13). Catalysed by arabinose-5-phosphate isomerase: kdsD (Mame_01000).
(2) D-Arabinose 5-phosphate <=> 3-Deoxy-D-manno-octulosonate 8-phosphate. 3-Deoxy-D-manno-octulosonate 8-phosphate + Orthophosphate <=> Phosphoenolpyruvate + D-Arabinose 5-phosphate + H2O (R03254, EC 2.5.1.55). Catalysed by 2-dehydro-3-deoxyphosphooctonate aldolase (KDO 8-P synthase): kdsA (Mame_02755).
(3) 3-Deoxy-D-manno-octulosonate 8-phosphate <=> 3-Deoxy-D-manno-octulosonate. Reaction R03350. No gene is listed for this step.
(4) 3-Deoxy-D-manno-octulosonate <=> CMP-3-deoxy-D-manno-octulosonate. CTP + 3-Deoxy-D-manno-octulosonate <=> Diphosphate + CMP-3-deoxy-D-manno-octulosonate (R03351, EC 2.7.7.38). Catalysed by 3-deoxy-manno-octulosonate cytidylyltransferase (CMP-KDO synthetase): kdsB (Mame_01490).

## C1-unit interconversion, prokaryotes (module M00140, partly present)
(1) Tetrahydrofolate <=> 5,10-Methylenetetrahydrofolate. Reaction R00945 (glyA1), as in step 4 of module M00975.
(2) 5,10-Methylenetetrahydrofolate <=> 5,10-Methenyltetrahydrofolate. 5,10-Methylenetetrahydrofolate + NADP+ <=> 5,10-Methenyltetrahydrofolate + NADPH (R01220, EC 1.5.1.5). Catalysed by methylenetetrahydrofolate dehydrogenase (NADP+) / methenyltetrahydrofolate cyclohydrolase: folD (Mame_00094).
(3) 5,10-Methenyltetrahydrofolate <=> 10-Formyltetrahydrofolate. 5,10-Methenyltetrahydrofolate + H2O <=> 10-Formyltetrahydrofolate + H+ (R01655, EC 3.5.4.9). Catalysed by methylenetetrahydrofolate dehydrogenase (NADP+) / methenyltetrahydrofolate cyclohydrolase: folD.
(4) 10-Formyltetrahydrofolate <=> Tetrahydrofolate. Reaction R00943. No gene is listed for this step.

## Isoleucine biosynthesis, pyruvate => 2-oxobutanoate (module M00535, partly present)
(1) Pyruvate <=> (R)-2-Methylmalate. Reaction R07399. No gene is listed for this step.
(2) (R)-2-Methylmalate <=> 2-Methylmaleate. (R)-2-Methylmalate <=> 2-Methylmaleate + H2O (R03896, EC 4.2.1.35). Catalysed by 3-isopropylmalate/(R)-2-methylmalate dehydratase large subunit: leuC; 3-isopropylmalate/(R)-2-methylmalate dehydratase small subunit: leuD.
(3) 2-Methylmaleate <=> D-erythro-3-Methylmalate. 2-Methylmaleate + H2O <=> D-erythro-3-Methylmalate (R03898, EC 4.2.1.35). Catalysed by 3-isopropylmalate/(R)-2-methylmalate dehydratase large subunit: leuC; 3-isopropylmalate/(R)-2-methylmalate dehydratase small subunit: leuD.
(4) D-erythro-3-Methylmalate <=> 2-Oxobutanoate. 2-Oxobutanoate + CO2 + NADH + H+ <=> D-erythro-3-Methylmalate + NAD+ (R00994, EC 1.1.1.85). Catalysed by 3-isopropylmalate dehydrogenase: leuB.

## Assimilatory nitrate reduction, nitrate => ammonia (module M00531, partly present)
(1) Nitrate <=> Nitrite. Nitrite + Acceptor + H2O <=> Nitrate + Reduced acceptor (R00798, EC 1.7.99.-). Catalysed by nitrate reductase / nitrite oxidoreductase, alpha subunit: narG (Mame_04191); nitrate reductase / nitrite oxidoreductase, beta subunit: narH (Mame_04190); nitrate reductase gamma subunit: narI (Mame_04188).
(2) Nitrite <=> Ammonia. Ammonia + 3 NAD+ + 2 H2O <=> Nitrite + 3 NADH + 3 H+ (R00787, EC 1.7.1.4). Catalysed by nitrite reductase [NAD(P)H] small subunit: nasE (Mame_04173); nitrite reductase [NAD(P)H] large subunit: nasD (Mame_04174). Alternatively: Ammonia + 3 NADP+ + 2 H2O <=> Nitrite + 3 NADPH + 3 H+ (R00789, EC 1.7.1.4). Catalysed by nitrite reductase [NAD(P)H] small subunit: nasE; nitrite reductase [NAD(P)H] large subunit: nasD.

## Nicotinate degradation, nicotinate => fumarate (module M00622, partly present)
(1) Nicotinate <=> 6-Hydroxynicotinate. Nicotinate + H2O + 2 Ferricytochrome <=> 6-Hydroxynicotinate + 2 Ferrocytochrome + 2 H+ (R09473, EC 1.17.2.1). Catalysed by nicotinate dehydrogenase subunit A: nicA (Mame_02898); nicotinate dehydrogenase subunit B: nicB_3 (Mame_02899).
(2) 6-Hydroxynicotinate <=> 2,5-Dihydroxypyridine. Reaction R08764. No gene is listed for this step.
(3) 2,5-Dihydroxypyridine <=> N-Formylmaleamic acid. Reaction R09125. No gene is listed for this step.
(4) N-Formylmaleamic acid <=> Maleamate. Reaction R09126. No gene is listed for this step.
(5) Maleamate <=> Maleic acid. Maleic acid + Ammonia <=> Maleamate + H2O (R03540, EC 3.5.1.107). Catalysed by maleamate amidohydrolase: nicF_2 (Mame_05088).
(6) Maleic acid <=> Fumarate (R01087, EC 5.2.1.1). Catalysed by maleate isomerase: Mame_02827.

## Hydroxyproline degradation, trans-4-hydroxy-L-proline => 2-oxoglutarate (module M00948, partly present)
(1) Hydroxyproline <=> cis-4-Hydroxy-D-proline (R03296, EC 5.1.1.8). Catalysed by 4-hydroxyproline epimerase: Mame_00325.
(2) cis-4-Hydroxy-D-proline <=> 1-Pyrroline-4-hydroxy-2-carboxylate. Reaction R11428. No gene is listed for this step.
(3) 1-Pyrroline-4-hydroxy-2-carboxylate <=> 2,5-Dioxopentanoate. 1-Pyrroline-4-hydroxy-2-carboxylate + H2O <=> 2,5-Dioxopentanoate + Ammonia (R02280, EC 3.5.4.22). Catalysed by 1-pyrroline-4-hydroxy-2-carboxylate deaminase: dapA_1 (Mame_00324).
(4) 2,5-Dioxopentanoate <=> 2-Oxoglutarate. 2,5-Dioxopentanoate + NADP+ + H2O <=> 2-Oxoglutarate + NADPH + H+ (R00264, EC 1.2.1.26, 1.2.1.3). Catalysed by aldehyde dehydrogenase (NAD+): ald_1 (Mame_00824), ald_2 (Mame_00936), ald_3 (Mame_01416); 2,5-dioxopentanoate dehydrogenase: aldH_1 (Mame_00342), aldH_2 (Mame_00561), aldH_3 (Mame_00810).

## Ectoine degradation, ectoine => aspartate (module M00919, partly present)
(1) Ectoine <=> N(alpha)-Acetyl-L-2,4-diaminobutyrate. Ectoine + H2O <=> N(alpha)-Acetyl-L-2,4-diaminobutyrate (R09800, EC 3.5.4.44). Catalysed by ectoine hydrolase: Mame_00077, pepQ_3 (Mame_02830).
(2) N(alpha)-Acetyl-L-2,4-diaminobutyrate <=> L-2,4-Diaminobutanoate. Reaction R09801. No gene is listed for this step.
(3) L-2,4-Diaminobutanoate <=> L-Aspartate 4-semialdehyde. L-Glutamate + L-Aspartate 4-semialdehyde <=> 2-Oxoglutarate + L-2,4-Diaminobutanoate (R06977, EC 2.6.1.76). Catalysed by L-2,4-diaminobutyrate transaminase: tpa (Mame_00076), bioK_2 (Mame_02819).
(4) L-Aspartate 4-semialdehyde <=> L-Aspartate. L-Aspartate 4-semialdehyde + NAD+ + H2O <=> L-Aspartate + NADH + H+ (R09805, EC 1.2.1.-). Catalysed by aspartate-semialdehyde dehydrogenase: gabD_3 (Mame_02820).

## Thiamine biosynthesis, archaea, AIR (+ NAD+) => TMP/TPP (module M00896, partly present)
(1) Glycine + NAD+ <=> ADP-5-ethyl-4-methylthiazole-2-carboxylate. Reaction R12026. No gene is listed for this step.
(2) ADP-5-ethyl-4-methylthiazole-2-carboxylate <=> 2-(2-Carboxy-4-methylthiazol-5-yl)ethyl phosphate. Reaction R10711. No gene is listed for this step.
(3) New starting compound: Aminoimidazole ribotide <=> 4-Amino-2-methyl-5-(phosphooxymethyl)pyrimidine. Aminoimidazole ribotide + S-Adenosyl-L-methionine <=> 4-Amino-2-methyl-5-(phosphooxymethyl)pyrimidine + 5'-Deoxyadenosine + L-Methionine + Formate + CO (R03472, EC 4.1.99.17). Catalysed by phosphomethylpyrimidine synthase: thiC (Mame_00105).
(4) 4-Amino-2-methyl-5-(phosphooxymethyl)pyrimidine <=> 4-Amino-5-hydroxymethyl-2-methylpyrimidine diphosphate. Reaction R04509 (thiD), as in step 3 of module M00899.
(5) 4-Amino-5-hydroxymethyl-2-methylpyrimidine diphosphate + 2-(2-Carboxy-4-methylthiazol-5-yl)ethyl phosphate <=> Thiamin monophosphate. 4-Amino-5-hydroxymethyl-2-methylpyrimidine diphosphate + 2-(2-Carboxy-4-methylthiazol-5-yl)ethyl phosphate <=> Thiamin monophosphate + Diphosphate + CO2 (R10712, EC 2.5.1.3). Catalysed by thiamine-phosphate pyrophosphorylase: thiE, Mame_03508.
(6) Thiamin monophosphate <=> Thiamin diphosphate. Reaction R00617. No gene is listed for this step.

## C10-C20 isoprenoid biosynthesis, bacteria (module M00364, partly present)
(1) Dimethylallyl diphosphate + Isopentenyl diphosphate <=> Geranyl diphosphate. Dimethylallyl diphosphate + Isopentenyl diphosphate <=> Diphosphate + Geranyl diphosphate (R01658, EC 2.5.1.1). Catalysed by farnesyl diphosphate synthase: Mame_00883.
(2) Geranyl diphosphate + Isopentenyl diphosphate <=> trans,trans-Farnesyl diphosphate. Geranyl diphosphate + Isopentenyl diphosphate <=> Diphosphate + trans,trans-Farnesyl diphosphate (R02003, EC 2.5.1.10). Catalysed by farnesyl diphosphate synthase: Mame_00883.
(3) trans,trans-Farnesyl diphosphate + Isopentenyl diphosphate <=> Geranylgeranyl diphosphate. Reaction R02061. No gene is listed for this step.

## Glycogen degradation, glycogen => glucose-6P (module M00855, partly present)
(1) Starch <=> D-Glucose 1-phosphate. Starch + Orthophosphate <=> Amylose + D-Glucose 1-phosphate (R02111, EC 2.4.1.1). Catalysed by glycogen phosphorylase: malP (Mame_03841); glycogen debranching enzyme: glgX (Mame_03846).
(2) D-Glucose 1-phosphate <=> D-Glucose 6-phosphate (R08639, EC 5.4.2.2). Catalysed by phosphoglucomutase: pgm.

## Further reactions
- (S)-3-Hydroxyhexadecanoyl-CoA <=> 3-Oxopalmitoyl-CoA. (S)-3-Hydroxyhexadecanoyl-CoA + NAD+ <=> 3-Oxopalmitoyl-CoA + NADH + H+ (R04737, EC 1.1.1.35). Catalysed by 3-hydroxyacyl-CoA dehydrogenase: fadB_2 (Mame_00430), fadN_1 (Mame_00509), fadB_4 (Mame_01854), fadB_5 (Mame_03722), fadB_6 (Mame_04557), fadN_2 (Mame_04628).
- 3-Oxopalmitoyl-CoA <=> Tetradecanoyl-CoA + Acetyl-CoA. Tetradecanoyl-CoA + Acetyl-CoA <=> CoA + 3-Oxopalmitoyl-CoA (R03991, EC 2.3.1.16). Catalysed by acetyl-CoA acyltransferase: fadA_1, fadA_2, fadA_3.
- (S)-3-Hydroxytetradecanoyl-CoA <=> 3-Oxotetradecanoyl-CoA. (S)-3-Hydroxytetradecanoyl-CoA + NAD+ <=> 3-Oxotetradecanoyl-CoA + NADH (R04739, EC 1.1.1.35). Catalysed by 3-hydroxyacyl-CoA dehydrogenase: fadB_2, fadN_1, fadB_4, fadB_5, fadB_6, fadN_2.
- 3-Oxotetradecanoyl-CoA <=> Lauroyl-CoA + Acetyl-CoA. Lauroyl-CoA + Acetyl-CoA <=> CoA + 3-Oxotetradecanoyl-CoA (R03858, EC 2.3.1.16). Catalysed by acetyl-CoA acyltransferase: fadA_1, fadA_2, fadA_3.
- (S)-3-Hydroxydodecanoyl-CoA <=> 3-Oxododecanoyl-CoA. (S)-3-Hydroxydodecanoyl-CoA + NAD+ <=> 3-Oxododecanoyl-CoA + NADH + H+ (R04741, EC 1.1.1.35). Catalysed by 3-hydroxyacyl-CoA dehydrogenase: fadB_2, fadN_1, fadB_4, fadB_5, fadB_6, fadN_2.
- 3-Oxododecanoyl-CoA <=> Decanoyl-CoA + Acetyl-CoA. Decanoyl-CoA + Acetyl-CoA <=> CoA + 3-Oxododecanoyl-CoA (R04742, EC 2.3.1.16). Catalysed by acetyl-CoA acyltransferase: fadA_1, fadA_2, fadA_3.
